Others in Salmonella enterica subsp enterica serovar Enteritidis str 648904 3 6
Subsystem of AGORA2 Salmonella enterica subsp enterica serovar Enteritidis str 648904 3 6, a genome-scale metabolic model of Salmonella enterica subsp enterica serovar Enteritidis str 648904 3 6, version 2.01. It holds 8 reactions and 11 genes.

reaction | equation | compartment | EC | gene rule | PMID
Carnityl-CoA dehydratse | L-Carnitinyl-CoA ⇌ crotonobetainyl-CoA + H2O | cytosol | 4.2.1.149 | WP_000004387.1 or SEEE0436_RS45080 | -
2,3-dihydroxybenzoate adenylate synthase | 2,3-Dihydroxybenzoate + ATP + H+ → (2,3-Dihydroxybenzoyl)adenylate + Diphosphate | cytosol | 2.7.7.58 | SEEE0436_RS27045 | -
Malonate decarboxylase | Malonate + H+ → Acetate + CO2 | cytosol | 4.1.1.89 | unknown gene and WP_000679050.1 and unknown genes | -
Protein arginine iminohydrolase | L-Arginyl-Protein + H2O + H+ ⇌ Ammonium + Protein L-citrulline | cytosol | - | SEEE0436_RS35360 | -
NADPH protein-disulfide oxidoreductase | NADP+ + Protein dithiol ⇌ H+ + NADPH + Protein disulfide | cytosol | - | SEEE0436_RS37525 | -
Tricarballylate oxidase | Ubiquinone-8 + Tricarballylate → cis-Aconitate + Ubiquinol-8 | cytosol | - | SEEE0436_RS40755 and SEEE0436_RS40750 | -
triphosphoribosyl-dephospho-CoA synthase | ATP + Dephospho-CoA + H+ ⇌ Adenine + 2-(5-triphosphoribosyl)-3-dephospho-CoA | cytosol | - | WP_000706208.1 or SEEE0436_RS46060 | -
Peptide-methionine thioredoxin-disulfide S-oxidoreductase | H2O + Peptide-L-methionine + Oxidized thioredoxin ⇌ Peptide-L-methionine (R)-S-oxide + Reduced thioredoxin | cytosol | - | SEEE0436_RS34370 | -

Genes: WP_000004387.1, SEEE0436_RS45080, SEEE0436_RS27045, WP_000679050.1, SEEE0436_RS35360, SEEE0436_RS37525, SEEE0436_RS40755, SEEE0436_RS40750, WP_000706208.1, SEEE0436_RS46060, SEEE0436_RS34370